AGORA2 Streptococcus oralis SK10: Pyruvate metabolism
Organism: Streptococcus oralis SK10
16 reactions and 23 genes.

1. acetate kinase (ACKr), EC 2.7.2.1
   Acetate + ATP ⇌ Acetyl phosphate + ADP  (cytosol)
   Genes: HMPREF1113_RS11060 or WP_000167790.1
   MetaNetX MNXR390

2. phosphotransacetylase (PTAr), EC 2.3.1.8
   Acetyl-CoA + phosphate ⇌ Acetyl phosphate + CoA  (cytosol)
   Genes: WP_000451583.1 or HMPREF1113_RS09860
   MetaNetX MNXR4502

3. (R)-Acetoin racemase (ACTNR)
   (R)-Acetoin ⇌ (S)-Acetoin  (cytosol)
   Genes: WP_000085012.1 or HMPREF1113_RS04195

4. alcohol dehydrogenase (glycerol) (ALCD19), EC 1.1.1.1
   D-Glyceraldehyde + H+ + NADH ⇌ Glycerol + NAD+  (cytosol)
   Genes: HMPREF1113_RS11105 or HMPREF1113_RS02580
   MetaNetX MNXR68334

5. S lactate acetaldehyde lyase formate forming (LACL)
   L-lactate → Acetaldehyde + Formate  (cytosol)
   Genes: HMPREF1113_RS10595

6. acetaldehyde dehydrogenase (acetylating) (ACALD), EC 1.2.1.10
   Acetaldehyde + CoA + NAD+ ⇌ Acetyl-CoA + H+ + NADH  (cytosol)
   Genes: HMPREF1113_RS11105
   MetaNetX MNXR353

7. Acetyl-CoA:carbon-dioxide ligase (ADP-forming) (ACCOACL), EC 6.4.1.2
   Acetyl-CoA + Carboxybiotin-carboxyl-carrier protein → Holocarboxylase (biotin covalent bound to Lys residue of apoC) + Malonyl-CoA  (cytosol)
   Genes: HMPREF1113_RS03675 and HMPREF1113_RS03670
   MetaNetX MNXR48676

8. L-Lactate dehydrogenase, irreversible (L_LACD)
   2 Ferricytochrome c + L-lactate → 2 Ferrocytochrome C + 2 H+ + Pyruvate  (cytosol)
   Genes: WP_000204722.1 or HMPREF1113_RS10450

9. 2-aceto-2-hydroxybutanoate synthase (ACHBS), EC 2.2.1.6
   2-Oxobutanoate + H+ + Pyruvate → (S)-2-Aceto-2-hydroxybutanoate + CO2  (cytosol)
   Genes: WP_000411745.1
   MetaNetX MNXR76182

10. pyruvate formate lyase (PFL), EC 2.3.1.54
   CoA + Pyruvate → Acetyl-CoA + Formate  (cytosol)
   Genes: HMPREF1113_RS04690 or HMPREF1113_RS04165
   MetaNetX MNXR4175

11. pyruvate oxidase (PYROX), EC 1.2.3.3
   H+ + O2 + phosphate + Pyruvate → Acetyl phosphate + CO2 + Hydrogen peroxide  (cytosol)
   Genes: HMPREF1113_RS11020 or WP_000191814.1
   MetaNetX MNXR4372

12. L-Lactate dehydrogenase (ubiquinone) (L_LACD2), EC 1.1.2.3
   L-lactate + Ubiquinone-8 → Pyruvate + Ubiquinol-8  (cytosol)
   Genes: HMPREF1113_RS10450 or WP_000204722.1
   MetaNetX MNXR55668

13. L-Lactate dehydrogenase (menaquinone) (L_LACD3), EC 1.1.2.3
   L-lactate + Menaquinone 8 → Menaquinol 8 + Pyruvate  (cytosol)
   Genes: WP_000204722.1 or HMPREF1113_RS10450
   MetaNetX MNXR69304

14. phosphoenolpyruvate carboxylase, reversible (PPCr), EC 4.1.1.31
   H+ + Oxaloacetate + phosphate ⇌ CO2 + H2O + Phosphoenolpyruvate  (cytosol)
   Genes: HMPREF1113_RS08150 or WP_002879937.1
   MetaNetX MNXR4381

15. Hydroxyacylglutathione Hydrolase (GLYOX), EC 3.1.2.6
   H2O + (R)-S-lactoylglutathionate(1-) → Reduced glutathione + H+ + D-lactate  (cytosol)
   Genes: HMPREF1113_RS03215
   Rhea 25248; KEGG R01736; MetaNetX MNXR100353

16. Lactoylglutathione Lyase (LGTHL), EC 4.4.1.5
   Reduced glutathione + methylglyoxal → (R)-S-lactoylglutathionate(1-)  (cytosol)
   Genes: WP_000157141.1 or HMPREF1113_RS08360
   Rhea 19072; KEGG R02530; MetaNetX MNXR100355